Cardiolipin Biosynthesis CL(13:0/i-14:0/15:0/a-17:0) (SMP0624691)

Organism: Rattus norvegicus
Category: Metabolite Pathway / Metabolic
Propagated by homology from SMP0197399

Summary
Cardiolipin (CL) is an important component of the inner mitochondrial membrane where it constitutes about 20% of the total lipid composition. It is essential for the optimal function of numerous enzymes that are involved in mitochondrial energy metabolism (Wikipedia). Cardiolipin biosynthesis occurs mainly in the mitochondria, but there also exists an alternative synthesis route for CDP-diacylglycerol that takes place in the endoplasmic reticulum. This second route may supplement this pathway. All membrane-localized enzymes are coloured dark green in the image. First, dihydroxyacetone phosphate (or glycerone phosphate) from glycolysis is used by the cytosolic enzyme glycerol-3-phosphate dehydrogenase [NAD(+)] to synthesize sn-glycerol 3-phosphate. Second, the mitochondrial outer membrane enzyme glycerol-3-phosphate acyltransferase esterifies an acyl-group to the sn-1 position of sn-glycerol 3-phosphate to form 1-acyl-sn-glycerol 3-phosphate (lysophosphatidic acid or LPA). Third, the enzyme 1-acyl-sn-glycerol-3-phosphate acyltransferase converts LPA into phosphatidic acid (PA or 1,2-diacyl-sn-glycerol 3-phosphate) by esterifying an acyl-group to the sn-2 position of the glycerol backbone. PA is then transferred to the inner mitochondrial membrane to continue cardiolipin synthesis. Fourth, magnesium-dependent phosphatidate cytidylyltransferase catalyzes the conversion of PA into CDP-diacylglycerol. Fifth, CDP-diacylglycerol--glycerol-3-phosphate 3-phosphatidyltransferase synthesizes phosphatidylglycerophosphate (PGP). Sixth, phosphatidylglycerophosphatase and protein-tyrosine phosphatase dephosphorylates PGP to form phosphatidylglycerol (PG). Last, cardiolipin synthase catalyzes the synthesis of cardiolipin by transferring a phosphatidyl group from a second CDP-diacylglycerol to PG. It requires a divalent metal cation cofactor.

References
PMID 15057822, PMID 22673903, PMID 15489334, PMID 15632090